Glyoxylate and dicarboxylate metabolism in Levilactobacillus zymae
Subsystem of Lactobacillus zymae strain ACA-DC 3411 (Tjmoutinho/Lactobacillus), a genome-scale metabolic model of Levilactobacillus zymae. It holds 8 reactions and 7 genes.
The model file names no subsystems; reactions are grouped by the subsystem or pathway that their identifiers have in BiGG, VMH, KEGG or MetaCyc, so a group may be only a fragment of its pathway.

reaction | equation | compartment | EC | gene rule | PMID
(R)-Glycerate:NAD+ oxidoreductase | NAD + Glycerate ⇌ NADH + H+ + Tartronate semialdehyde | cytosol | 1.1.1.60 | 267363_._3_._peg_._1863 or 267363_._3_._peg_._1863 | -
(R)-Glycerate:NADP+ oxidoreductase | NADP + Glycerate ⇌ NADPH + H+ + Tartronate semialdehyde | cytosol | 1.1.1.60 | 267363_._3_._peg_._1863 or 267363_._3_._peg_._1863 | -
(R,R)-tartrate hydro-lyase (oxaloacetate-forming) | Tartrate → H2O + Oxaloacetate | cytosol | 4.2.1.32 | 267363_._3_._peg_._360 or 267363_._3_._peg_._359 | -
hydroxypyruvate carboxy-lyase (glycolaldehyde-forming) | H+ + Hydroxypyruvate ⇌ CO2 + Glycolaldehyde | cytosol | 4.1.1.40 | 267363_._3_._peg_._842 | -
glycolaldehyde:NAD+ oxidoreductase | H2O + NAD + Glycolaldehyde → NADH + 2 H+ + Glycolate | cytosol | 1.2.1.21 | 267363_._3_._peg_._2260 | -
Glycolate:NADP+ oxidoreductase | NADP + Glycolate ⇌ NADPH + Glyoxalate + H+ | cytosol | 1.1.1.26, 1.1.1.79 | 267363_._3_._peg_._480 and 267363_._3_._peg_._480 | -
Glycolate:NAD+ oxidoreductase | NAD + Glycolate ⇌ NADH + Glyoxalate + H+ | cytosol | 1.1.1.26, 1.1.1.29, 1.1.99.14 | (267363_._3_._peg_._480 and 267363_._3_._peg_._480) or 267363_._3_._peg_._480 | -
Glycolate:oxygen 2-oxidoreductase | O2 + Glycolate → H2O2 + Glyoxalate | cytosol | 1.1.3.15 | 267363_._3_._peg_._285 | -